Biosynthesis of secondary metabolites - Nocardiopsis alba (part 3 of 3)
KEGG pathway nal01110
Organism: Nocardiopsis alba (Prokaryotes > Bacteria > Actinomycetota > Nocardiopsis)
The steps and any description are KEGG's general ones. This genome's genes are matched to them by orthology.
Only part of this genome's gene assignments is listed here.

## Further reactions
  CDP-diacylglycerol <=> Phosphatidylserine. CDP-diacylglycerol + L-Serine <=> CMP + Phosphatidylserine (R01800, EC 2.7.8.8). Catalysed by CDP-diacylglycerol---serine O-phosphatidyltransferase: pssA (B005_5370).
  Phosphatidylserine <=> Phosphatidylethanolamine. Phosphatidylserine <=> Phosphatidylethanolamine + CO2 (R02055, EC 4.1.1.65). Catalysed by phosphatidylserine decarboxylase: B005_5369.
  Phosphatidate <=> CDP-diacylglycerol. CTP + Phosphatidate <=> Diphosphate + CDP-diacylglycerol (R01799, EC 2.7.7.41). Catalysed by phosphatidate cytidylyltransferase: B005_3106.
  Phosphatidate <=> 1-Acyl-sn-glycerol 3-phosphate. Phosphatidate + CoA <=> 1-Acyl-sn-glycerol 3-phosphate + Acyl-CoA (R02241, EC 2.3.1.51). Catalysed by 1-acyl-sn-glycerol-3-phosphate acyltransferase: B005_0088, B005_5064, B005_5216.
  Phosphatidylcholine <=> 1,2-Diacyl-sn-glycerol. Phosphatidylcholine + H2O <=> 1,2-Diacyl-sn-glycerol + Choline phosphate (R01312, EC 3.1.4.3). Catalysed by phospholipase C: sph (B005_3638).
  1,2-Diacyl-sn-glycerol <=> Phosphatidate. ATP + 1,2-Diacyl-sn-glycerol <=> ADP + Phosphatidate (R02240, EC 2.7.1.107). Catalysed by diacylglycerol kinase (ATP): B005_4110.
  Phosphatidylethanolamine <=> 1,2-Diacyl-sn-glycerol. Phosphatidylethanolamine + H2O <=> 1,2-Diacyl-sn-glycerol + Ethanolamine phosphate (R02052, EC 3.1.4.3). Catalysed by phospholipase C: sph.
  Phosphatidylethanolamine <=> Phosphatidyl-N-methylethanolamine. S-Adenosyl-L-methionine + Phosphatidylethanolamine <=> S-Adenosyl-L-homocysteine + Phosphatidyl-N-methylethanolamine (R02056, EC 2.1.1.17). Catalysed by phosphatidylethanolamine/phosphatidyl-N-methylethanolamine N-methyltransferase: B005_3660.
  Phosphatidyl-N-methylethanolamine <=> Phosphatidyl-N-dimethylethanolamine. S-Adenosyl-L-methionine + Phosphatidyl-N-methylethanolamine <=> S-Adenosyl-L-homocysteine + Phosphatidyl-N-dimethylethanolamine (R03424, EC 2.1.1.71). Catalysed by phosphatidylethanolamine/phosphatidyl-N-methylethanolamine N-methyltransferase: B005_3660.
  Phosphatidyl-N-dimethylethanolamine <=> Phosphatidylcholine. S-Adenosyl-L-methionine + Phosphatidyl-N-dimethylethanolamine <=> S-Adenosyl-L-homocysteine + Phosphatidylcholine (R01320, EC 2.1.1.71). Catalysed by phosphatidylethanolamine/phosphatidyl-N-methylethanolamine N-methyltransferase: B005_3660.
  ADP <=> ATP. ATP + NDP <=> ADP + Nucleoside triphosphate (R00331, EC 2.7.4.6). Catalysed by nucleoside-diphosphate kinase: ndk (B005_0494).
  L-Ornithine <=> L-Glutamate 5-semialdehyde. L-Ornithine + 2-Oxoglutarate <=> L-Glutamate 5-semialdehyde + L-Glutamate (R00667, EC 2.6.1.13). Catalysed by ornithine--oxo-acid transaminase: rocD (B005_3505).
  L-Glutamate 5-semialdehyde <=> L-Glutamyl 5-phosphate. L-Glutamate 5-semialdehyde + Orthophosphate + NADP+ <=> L-Glutamyl 5-phosphate + NADPH + H+ (R03313, EC 1.2.1.41). Catalysed by glutamate-5-semialdehyde dehydrogenase: proA (B005_0476).
  N-Acetyl-L-glutamate 5-semialdehyde <=> N-Acetyl-L-glutamate 5-phosphate. N-Acetyl-L-glutamate 5-semialdehyde + Orthophosphate + NADP+ <=> N-Acetyl-L-glutamate 5-phosphate + NADPH + H+ (R03443, EC 1.2.1.38). Catalysed by N-acetyl-gamma-glutamyl-phosphate reductase: argC (B005_0023).
  S-Adenosylmethioninamine + Putrescine <=> Spermidine. S-Adenosylmethioninamine + Putrescine <=> 5'-Methylthioadenosine + Spermidine (R01920, EC 2.5.1.16). Catalysed by spermidine synthase: B005_2770.
  sn-Glycerol 3-phosphate <=> Glycerone phosphate. sn-Glycerol 3-phosphate + NAD+ <=> Glycerone phosphate + NADH + H+ (R00842, EC 1.1.1.94). Catalysed by glycerol-3-phosphate dehydrogenase (NAD(P)+): B005_3033.
  sn-Glycerol 3-phosphate <=> Glycerone phosphate. sn-Glycerol 3-phosphate + NADP+ <=> Glycerone phosphate + NADPH + H+ (R00844, EC 1.1.1.94). Catalysed by glycerol-3-phosphate dehydrogenase (NAD(P)+): B005_3033.
  D-Ribulose 5-phosphate <=> D-Xylulose 5-phosphate (R01529, EC 5.1.3.1). Catalysed by ribulose-phosphate 3-epimerase: rpe (B005_3761).
  2-Polyprenyl-6-methoxy-1,4-benzoquinone <=> 2-Polyprenyl-3-methyl-6-methoxy-1,4-benzoquinone. 2-Polyprenyl-6-methoxy-1,4-benzoquinone + S-Adenosyl-L-methionine <=> 2-Polyprenyl-3-methyl-6-methoxy-1,4-benzoquinone + S-Adenosyl-L-homocysteine (R08774). Catalysed by demethylmenaquinone methyltransferase / 2-methoxy-6-polyprenyl-1,4-benzoquinol methylase: B005_2608.
  D-Fructose 6-phosphate <=> D-Fructose 1,6-bisphosphate. ATP + D-Fructose 6-phosphate <=> ADP + D-Fructose 1,6-bisphosphate (R00756, EC 2.7.1.11). Catalysed by ATP-dependent phosphofructokinase / diphosphate-dependent phosphofructokinase: pfkA1 (B005_0080).
  D-Fructose 1,6-bisphosphate <=> Glycerone phosphate + D-Glyceraldehyde 3-phosphate (R01068, EC 4.1.2.13). Catalysed by fructose-bisphosphate aldolase, class II: fbaA (B005_2229).
  D-Glyceraldehyde 3-phosphate <=> Glycerone phosphate (R01015, EC 5.3.1.1). Catalysed by triosephosphate isomerase (TIM): tpiA (B005_5573).
  D-Glyceraldehyde 3-phosphate <=> 3-Phospho-D-glyceroyl phosphate. D-Glyceraldehyde 3-phosphate + Orthophosphate + NAD+ <=> 3-Phospho-D-glyceroyl phosphate + NADH + H+ (R01061, EC 1.2.1.12). Catalysed by glyceraldehyde 3-phosphate dehydrogenase (phosphorylating): gap (B005_5575).
  D-Glyceraldehyde 3-phosphate + D-Fructose 6-phosphate <=> D-Erythrose 4-phosphate + D-Xylulose 5-phosphate. D-Fructose 6-phosphate + D-Glyceraldehyde 3-phosphate <=> D-Erythrose 4-phosphate + D-Xylulose 5-phosphate (R01067, EC 2.2.1.1). Catalysed by transketolase: B005_1173, tkt (B005_5520).
  D-Glyceraldehyde 3-phosphate + Sedoheptulose 7-phosphate <=> D-Xylulose 5-phosphate + D-Ribose 5-phosphate. Sedoheptulose 7-phosphate + D-Glyceraldehyde 3-phosphate <=> D-Ribose 5-phosphate + D-Xylulose 5-phosphate (R01641, EC 2.2.1.1). Catalysed by transketolase: B005_1173, tkt.
  D-Ribose 5-phosphate <=> 5-Phospho-alpha-D-ribose 1-diphosphate. ATP + D-Ribose 5-phosphate <=> AMP + 5-Phospho-alpha-D-ribose 1-diphosphate (R01049, EC 2.7.6.1). Catalysed by ribose-phosphate pyrophosphokinase: prs (B005_1153).
  D-Ribose 5-phosphate <=> D-Ribulose 5-phosphate (R01056, EC 5.3.1.6). Catalysed by ribose 5-phosphate isomerase B: rpiB (B005_0515).
  D-Glyceraldehyde 3-phosphate + Sedoheptulose 7-phosphate <=> D-Erythrose 4-phosphate + D-Fructose 6-phosphate. Sedoheptulose 7-phosphate + D-Glyceraldehyde 3-phosphate <=> D-Erythrose 4-phosphate + D-Fructose 6-phosphate (R08575, EC 2.2.1.2). Catalysed by transaldolase: tal (B005_5521).
  D-Fructose 6-phosphate <=> D-Fructose 1,6-bisphosphate. D-Fructose 1,6-bisphosphate + H2O <=> D-Fructose 6-phosphate + Orthophosphate (R00762, EC 3.1.3.11). Catalysed by fructose-1,6-bisphosphatase II: glpX (B005_2914).
  D-Fructose 6-phosphate <=> D-Fructose 1,6-bisphosphate. Diphosphate + D-Fructose 6-phosphate <=> Orthophosphate + D-Fructose 1,6-bisphosphate (R00764, EC 2.7.1.90). Catalysed by ATP-dependent phosphofructokinase / diphosphate-dependent phosphofructokinase: pfkA1.
  NDP-2-amino-4-oxo-2,6-dideoxy-D-galactose <=> NDP-2-amino-2,6-dideoxy-D-galactose (R11433). Catalysed by NDP-hexose 4-ketoreductase: B005_1453.
  L-2-Aminoadipate <=> 2-Oxoadipate. L-2-Aminoadipate + 2-Oxoglutarate <=> 2-Oxoadipate + L-Glutamate (R01939, EC 2.6.1.39). Catalysed by 2-aminoadipate transaminase: B005_4588.
  2-Oxoadipate <=> Glutaryl-CoA. 2-Oxoadipate + CoA + NAD+ <=> Glutaryl-CoA + CO2 + NADH + H+ (R01933, EC 1.2.1.-). Catalysed by dihydrolipoyl dehydrogenase: B005_0129, B005_1773.
  Glutaryl-CoA <=> Crotonoyl-CoA. Glutaryl-CoA + Electron-transferring flavoprotein <=> Crotonoyl-CoA + Reduced electron-transferring flavoprotein + CO2 (R02488, EC 1.3.8.6). Catalysed by glutaryl-CoA dehydrogenase: B005_3752.
  Indole <=> L-Tryptophan. L-Serine + Indole <=> L-Tryptophan + H2O (R00674, EC 4.2.1.20). Catalysed by tryptophan synthase alpha chain: trpA; tryptophan synthase beta chain: trpB.
  S-Adenosyl-L-methionine <=> S-Adenosylmethioninamine. S-Adenosyl-L-methionine + H+ <=> S-Adenosylmethioninamine + CO2 (R00178, EC 4.1.1.50). Catalysed by S-adenosylmethionine decarboxylase: B005_4986.
  Propanoyl-CoA <=> (S)-Methylmalonyl-CoA. ATP + Propanoyl-CoA + HCO3- <=> ADP + Orthophosphate + (S)-Methylmalonyl-CoA (R01859, EC 6.4.1.3). Catalysed by acetyl-CoA/propionyl-CoA/long-chain acyl-CoA carboxylase, biotin carboxylase, biotin carboxyl carrier protein: B005_1111; propionyl-CoA/long-chain acyl-CoA carboxylase carboxyl transferase subunit: B005_1109; acyl-CoA carboxylase epsilon subunit: B005_1110.
  Prephenate <=> 3-(4-Hydroxyphenyl)pyruvate. Prephenate + NAD+ <=> 3-(4-Hydroxyphenyl)pyruvate + CO2 + NADH + H+ (R01728, EC 1.3.1.12). Catalysed by prephenate dehydrogenase: B005_3904.
  Isocitrate <=> Oxalosuccinate. Isocitrate + NADP+ <=> Oxalosuccinate + NADPH + H+ (R01899, EC 1.1.1.42). Catalysed by isocitrate dehydrogenase: B005_1126.
  Oxalosuccinate <=> 2-Oxoglutarate. Oxalosuccinate <=> 2-Oxoglutarate + CO2 (R00268, EC 1.1.1.42). Catalysed by isocitrate dehydrogenase: B005_1126.
  (S)-Malate <=> Fumarate. (S)-Malate <=> Fumarate + H2O (R01082, EC 4.2.1.2). Catalysed by fumarate hydratase, class II: B005_2907.
  alpha-D-Glucose 6-phosphate <=> beta-D-Glucose 6-phosphate (R02739, EC 5.3.1.9). Catalysed by glucose-6-phosphate isomerase: pgi (B005_5260).
  D-Glucono-1,5-lactone 6-phosphate <=> 6-Phospho-D-gluconate. D-Glucono-1,5-lactone 6-phosphate + H2O <=> 6-Phospho-D-gluconate (R02035, EC 3.1.1.31). Catalysed by 6-phosphogluconolactonase: pgl (B005_5524).
  6-Phospho-D-gluconate <=> D-Ribulose 5-phosphate. 6-Phospho-D-gluconate + NADP+ <=> D-Ribulose 5-phosphate + CO2 + NADPH + H+ (R01528, EC 1.1.1.44). Catalysed by 6-phosphogluconate dehydrogenase: gnd (B005_1964).
  6-Phospho-D-gluconate <=> D-Ribulose 5-phosphate. 6-Phospho-D-gluconate + NAD+ <=> D-Ribulose 5-phosphate + CO2 + NADH + H+ (R10221, EC 1.1.1.343). Catalysed by 6-phosphogluconate dehydrogenase: gnd.
  alpha-D-Glucose 6-phosphate <=> beta-D-Fructose 6-phosphate (R02740, EC 5.3.1.9). Catalysed by glucose-6-phosphate isomerase: pgi.
  alpha-D-Glucose 6-phosphate <=> D-Fructose 6-phosphate (R13199, EC 5.3.1.9). Catalysed by glucose-6-phosphate isomerase: pgi.
  D-Glucose 6-phosphate <=> D-Glucose. ATP + D-Glucose <=> ADP + D-Glucose 6-phosphate (R00299, EC 2.7.1.2). Catalysed by glucokinase: B005_0089, B005_2742.
  D-Gluconic acid <=> 6-Phospho-D-gluconate. ATP + D-Gluconic acid <=> ADP + 6-Phospho-D-gluconate (R01737, EC 2.7.1.12). Catalysed by gluconokinase: B005_0792.
  D-Glucose 6-phosphate <=> D-Fructose 6-phosphate (R00771, EC 5.3.1.9). Catalysed by glucose-6-phosphate isomerase: pgi.
  1D-myo-Inositol 3-phosphate <=> myo-Inositol. 1D-myo-Inositol 3-phosphate + H2O <=> myo-Inositol + Orthophosphate (R01187, EC 3.1.3.25). Catalysed by myo-inositol-1(or 4)-monophosphatase: suhB (B005_5432).
  Starch <=> D-Glucose 1-phosphate. Starch + Orthophosphate <=> Amylose + D-Glucose 1-phosphate (R02111, EC 2.4.1.1). Catalysed by 4-alpha-glucanotransferase: malQ (B005_0522).
  Starch <=> Maltose + Dextrin. Starch <=> Dextrin + Maltose (R02112, EC 3.2.1.1). Catalysed by alpha-amylase: tam (B005_0150); maltose alpha-D-glucosyltransferase / alpha-amylase: B005_3112.
  Maltodextrin <=> Maltose. Maltodextrin + H2O <=> Maltose (R11262, EC 3.2.1.1). Catalysed by alpha-amylase: tam; maltose alpha-D-glucosyltransferase / alpha-amylase: B005_3112.
  L-Homoserine <=> O-Succinyl-L-homoserine. Succinyl-CoA + L-Homoserine <=> CoA + O-Succinyl-L-homoserine (R01777, EC 2.3.1.46). Catalysed by homoserine O-acetyltransferase/O-succinyltransferase: metX (B005_3973).
  O-Succinyl-L-homoserine <=> Succinate + L-Cystathionine. O-Succinyl-L-homoserine + L-Cysteine <=> L-Cystathionine + Succinate (R03260, EC 2.5.1.48). Catalysed by cystathionine gamma-synthase: metB (B005_2875).
  Succinate <=> Succinyl-CoA. ATP + Succinate + CoA <=> ADP + Orthophosphate + Succinyl-CoA (R00405, EC 6.2.1.5). Catalysed by succinyl-CoA synthetase alpha subunit: sucD (B005_2848); succinyl-CoA synthetase beta subunit: sucC (B005_2847).
  Succinate <=> Fumarate. Quinone + Succinate <=> Hydroquinone + Fumarate (R02164, EC 1.3.5.1). Catalysed by succinate dehydrogenase flavoprotein subunit: sdhA (B005_1098); succinate dehydrogenase iron-sulfur subunit: B005_1097; succinate dehydrogenase cytochrome b subunit: sdhC (B005_1099).
  L-Threonine <=> Glycine. L-Threonine <=> Glycine + Acetaldehyde (R00751, EC 4.1.2.48). Catalysed by threonine aldolase: ltaA (B005_0816).
  L-Threonine <=> 2-Oxobutanoate. L-Threonine <=> 2-Oxobutanoate + Ammonia (R00996, EC 4.3.1.19). Catalysed by threonine dehydratase: B005_5063, B005_5153.
  dTDP-3-amino-2,3,6-trideoxy-4-keto-D-glucose <=> dTDP-3-amino-2,3,6-trideoxy-C-methyl-D-erythro-hexopyranos-4-ulose. dTDP-3-amino-2,3,6-trideoxy-4-keto-D-glucose + S-Adenosyl-L-methionine <=> dTDP-3-amino-2,3,6-trideoxy-C-methyl-D-erythro-hexopyranos-4-ulose + S-Adenosyl-L-homocysteine (R06627). Catalysed by methylation protein EvaC: B005_1439.
  dTDP-glucose <=> dTDP-D-glucuronate. dTDP-glucose + 2 NAD+ + H2O <=> dTDP-D-glucuronate + 2 NADH + 2 H+ (R11471, EC 1.1.1.-). Catalysed by dTDP-alpha-D-glucose dehydrogenase: B005_1437.
  dTDP-D-glucuronate <=> dTDP-4-oxo-alpha-D-xylose. dTDP-D-glucuronate + NAD+ <=> dTDP-4-oxo-alpha-D-xylose + CO2 + NADH + H+ (R11472, EC 1.1.1.-). Catalysed by dTDP-alpha-D-glucuronic acid decarboxylase: B005_1438.
  Penicillin <=> Penicilloic acid. Penicillin + H2O <=> Penicilloic acid (R06363, EC 3.5.2.6). Catalysed by beta-lactamase class A: penP (B005_3868), blaB (B005_3870).
  Fe-coproporphyrin III <=> Coproporphyrin III. Fe-coproporphyrin III + 2 H+ <=> Coproporphyrin III + Fe2+ (R11329, EC 4.99.1.9). Catalysed by protoporphyrin/coproporphyrin ferrochelatase: hemH.
  Aminofructose 6-phosphate <=> Iminoerythrose 4-phosphate. Aminofructose 6-phosphate + D-Ribose 5-phosphate <=> Iminoerythrose 4-phosphate + Sedoheptulose 7-phosphate (R06590, EC 2.2.1.1). Catalysed by transketolase: B005_1173, tkt.
  AMP <=> ADP. ATP + AMP <=> 2 ADP (R00127, EC 2.7.4.3). Catalysed by adenylate kinase: B005_2726.
  IMP <=> 1-(5'-Phosphoribosyl)-5-formamido-4-imidazolecarboxamide. IMP + H2O <=> 1-(5'-Phosphoribosyl)-5-formamido-4-imidazolecarboxamide (R01127, EC 3.5.4.10). Catalysed by phosphoribosylaminoimidazolecarboxamide formyltransferase / IMP cyclohydrolase: purH (B005_1130).
  IMP <=> Xanthosine 5'-phosphate. IMP + NAD+ + H2O <=> Xanthosine 5'-phosphate + NADH + H+ (R01130, EC 1.1.1.205). Catalysed by IMP dehydrogenase: B005_1193, guaB (B005_1194).
  Xanthosine 5'-phosphate <=> Xanthine. Xanthosine 5'-phosphate + Diphosphate <=> Xanthine + 5-Phospho-alpha-D-ribose 1-diphosphate (R02142, EC 2.4.2.8). Catalysed by hypoxanthine phosphoribosyltransferase: hpt (B005_2555).
  Xanthosine 5'-phosphate <=> Xanthosine. Xanthosine 5'-phosphate + H2O <=> Xanthosine + Orthophosphate (R02719, EC 3.1.3.5). Catalysed by 5'-nucleotidase: B005_1021; 5'-nucleotidase: B005_5309.
  Xanthosine <=> Xanthine. Xanthosine + Orthophosphate <=> Xanthine + alpha-D-Ribose 1-phosphate (R02297, EC 2.4.2.1). Catalysed by purine-nucleoside phosphorylase: B005_0202.
  Sulfate <=> Adenylyl sulfate. ATP + Sulfate <=> Diphosphate + Adenylyl sulfate (R00529, EC 2.7.7.4). Catalysed by sulfate adenylyltransferase subunit 1: cysN (B005_1144); sulfate adenylyltransferase subunit 2: cysD (B005_1145); sulfate adenylyltransferase: B005_2854.
  L-Asparagine <=> L-Aspartate. ATP + L-Aspartate + L-Glutamine + H2O <=> AMP + Diphosphate + L-Asparagine + L-Glutamate (R00578, EC 6.3.5.4). Catalysed by asparagine synthase (glutamine-hydrolysing): B005_3666.
  N-Acetylornithine <=> L-Ornithine. N-Acetylornithine + H2O <=> Acetate + L-Ornithine (R00669, EC 3.5.1.16). Catalysed by acetylornithine deacetylase: B005_1398.
  Ethanol <=> Acetaldehyde. Ethanol + NAD+ <=> Acetaldehyde + NADH + H+ (R00754, EC 1.1.1.1). Catalysed by S-(hydroxymethyl)glutathione dehydrogenase / alcohol dehydrogenase: B005_4577; alcohol dehydrogenase, propanol-preferring: sadh (B005_3951), B005_4248.
  5-Phosphoribosylamine <=> 5-Phospho-alpha-D-ribose 1-diphosphate. 5-Phosphoribosylamine + Diphosphate + L-Glutamate <=> L-Glutamine + 5-Phospho-alpha-D-ribose 1-diphosphate + H2O (R01072, EC 2.4.2.14). Catalysed by amidophosphoribosyltransferase: purF (B005_1572).
  L-Leucine <=> 4-Methyl-2-oxopentanoate. L-Leucine + 2-Oxoglutarate <=> 4-Methyl-2-oxopentanoate + L-Glutamate (R01090, EC 2.6.1.42). Catalysed by branched-chain amino acid aminotransferase: B005_0231, ilvE.
  Butanoyl-CoA <=> Crotonoyl-CoA. Butanoyl-CoA + FAD <=> FADH2 + Crotonoyl-CoA (R01175, EC 1.3.3.6, 1.3.8.7). Catalysed by acyl-CoA oxidase: B005_0176; acyl-CoA dehydrogenase: B005_0282, B005_0470, B005_2495, B005_5464.
  beta-D-Glucose <=> beta-D-Glucose 6-phosphate. ATP + beta-D-Glucose <=> ADP + beta-D-Glucose 6-phosphate (R01600, EC 2.7.1.2). Catalysed by glucokinase: B005_0089, B005_2742.
  beta-D-Glucose <=> beta-D-Glucose 6-phosphate. Polyphosphate + beta-D-Glucose <=> Polyphosphate + beta-D-Glucose 6-phosphate (R02187, EC 2.7.1.63). Catalysed by polyphosphate glucokinase: ppgmk (B005_4094).
  alpha-D-Glucose <=> alpha-D-Glucose 6-phosphate. ATP + alpha-D-Glucose <=> ADP + alpha-D-Glucose 6-phosphate (R01786, EC 2.7.1.2). Catalysed by glucokinase: B005_0089, B005_2742.
  alpha-D-Glucose <=> alpha-D-Glucose 6-phosphate. Polyphosphate + alpha-D-Glucose <=> Polyphosphate + alpha-D-Glucose 6-phosphate (R02189, EC 2.7.1.63). Catalysed by polyphosphate glucokinase: ppgmk.
  Streptomycin 6-phosphate <=> Streptomycin. ATP + Streptomycin <=> ADP + Streptomycin 6-phosphate (R02225, EC 2.7.1.72). Catalysed by streptomycin 6-kinase: B005_4930.
  N-Acetylornithine <=> N-Acetyl-L-glutamate 5-semialdehyde. N-Acetylornithine + 2-Oxoglutarate <=> N-Acetyl-L-glutamate 5-semialdehyde + L-Glutamate (R02283, EC 2.6.1.11). Catalysed by acetylornithine/N-succinyldiaminopimelate aminotransferase: argD (B005_0020).
  Prunasin <=> Mandelonitrile. Prunasin + H2O <=> Mandelonitrile + D-Glucose (R02558, EC 3.2.1.21). Catalysed by beta-glucosidase: bglB; beta-glucosidase: B005_3472.
  Prunasin <=> Amygdalin. Prunasin + D-Glucose <=> Amygdalin + H2O (R02985, EC 3.2.1.21). Catalysed by beta-glucosidase: bglB; beta-glucosidase: B005_3472.
  (S)-3-Hydroxybutanoyl-CoA <=> Crotonoyl-CoA. (S)-3-Hydroxybutanoyl-CoA <=> Crotonoyl-CoA + H2O (R03026, EC 4.2.1.17). Catalysed by enoyl-CoA hydratase: B005_3119.
  (S)-2-Methylbutanoyl-CoA <=> 2-Methylbut-2-enoyl-CoA. (S)-2-Methylbutanoyl-CoA + Acceptor <=> 2-Methylbut-2-enoyl-CoA + Reduced acceptor (R03172, EC 1.3.8.5, 1.3.8.7). Catalysed by acyl-CoA dehydrogenase: B005_0282, B005_0470, B005_2495, B005_5464; short-chain 2-methylacyl-CoA dehydrogenase: B005_0221.
  Links (S)-2-Methylbutanoyl-CoA and CoA. (S)-2-Methylbutanoyl-CoA + Enzyme N6-(dihydrolipoyl)lysine <=> CoA + [Dihydrolipoyllysine-residue (2-methylpropanoyl)transferase] S-(2-methylbutanoyl)dihydrolipoyllysine (R03174, EC 2.3.1.168). Catalysed by 2-oxoisovalerate dehydrogenase E2 component (dihydrolipoyl transacylase): B005_1701, B005_1941.
  5-Phosphoribosylamine <=> 5'-Phosphoribosylglycinamide. ATP + 5-Phosphoribosylamine + Glycine <=> ADP + Orthophosphate + 5'-Phosphoribosylglycinamide (R04144, EC 6.3.4.13). Catalysed by phosphoribosylamine---glycine ligase: purD (B005_2226).
  5'-Phosphoribosylglycinamide <=> 5'-Phosphoribosyl-N-formylglycinamide. 10-Formyltetrahydrofolate + 5'-Phosphoribosylglycinamide <=> Tetrahydrofolate + 5'-Phosphoribosyl-N-formylglycinamide (R04325, EC 2.1.2.2). Catalysed by phosphoribosylglycinamide formyltransferase 1: purN (B005_1131).
  5'-Phosphoribosyl-N-formylglycinamide <=> 2-(Formamido)-N1-(5'-phosphoribosyl)acetamidine. ATP + 5'-Phosphoribosyl-N-formylglycinamide + L-Glutamine + H2O <=> ADP + Orthophosphate + 2-(Formamido)-N1-(5'-phosphoribosyl)acetamidine + L-Glutamate (R04463, EC 6.3.5.3). Catalysed by phosphoribosylformylglycinamidine synthase subunit PurS: purS (B005_1717); phosphoribosylformylglycinamidine synthase subunit PurQ / glutaminase: purQ; phosphoribosylformylglycinamidine synthase subunit PurL: purL (B005_1721).
  2-(Formamido)-N1-(5'-phosphoribosyl)acetamidine <=> Aminoimidazole ribotide. ATP + 2-(Formamido)-N1-(5'-phosphoribosyl)acetamidine <=> ADP + Orthophosphate + Aminoimidazole ribotide (R04208, EC 6.3.3.1). Catalysed by phosphoribosylformylglycinamidine cyclo-ligase: purM (B005_1573).
  Aminoimidazole ribotide <=> 5-Carboxyamino-1-(5-phospho-D-ribosyl)imidazole. ATP + Aminoimidazole ribotide + HCO3- <=> ADP + Orthophosphate + 5-Carboxyamino-1-(5-phospho-D-ribosyl)imidazole (R07404, EC 6.3.4.18). Catalysed by 5-(carboxyamino)imidazole ribonucleotide synthase: purK (B005_1058).
  5-Carboxyamino-1-(5-phospho-D-ribosyl)imidazole <=> 1-(5-Phospho-D-ribosyl)-5-amino-4-imidazolecarboxylate (R07405, EC 5.4.99.18). Catalysed by 5-(carboxyamino)imidazole ribonucleotide mutase: purE (B005_1057).
  1-(5-Phospho-D-ribosyl)-5-amino-4-imidazolecarboxylate <=> 1-(5'-Phosphoribosyl)-5-amino-4-(N-succinocarboxamide)-imidazole. ATP + 1-(5-Phospho-D-ribosyl)-5-amino-4-imidazolecarboxylate + L-Aspartate <=> ADP + Orthophosphate + 1-(5'-Phosphoribosyl)-5-amino-4-(N-succinocarboxamide)-imidazole (R04591, EC 6.3.2.6). Catalysed by phosphoribosylaminoimidazole-succinocarboxamide synthase: purC (B005_2225).
  1-(5'-Phosphoribosyl)-5-amino-4-(N-succinocarboxamide)-imidazole <=> 1-(5'-Phosphoribosyl)-5-amino-4-imidazolecarboxamide. 1-(5'-Phosphoribosyl)-5-amino-4-(N-succinocarboxamide)-imidazole <=> Fumarate + 1-(5'-Phosphoribosyl)-5-amino-4-imidazolecarboxamide (R04559, EC 4.3.2.2). Catalysed by adenylosuccinate lyase: purB (B005_5130).
  1-(5'-Phosphoribosyl)-5-amino-4-imidazolecarboxamide <=> 1-(5'-Phosphoribosyl)-5-formamido-4-imidazolecarboxamide. 10-Formyltetrahydrofolate + 1-(5'-Phosphoribosyl)-5-amino-4-imidazolecarboxamide <=> Tetrahydrofolate + 1-(5'-Phosphoribosyl)-5-formamido-4-imidazolecarboxamide (R04560, EC 2.1.2.3). Catalysed by phosphoribosylaminoimidazolecarboxamide formyltransferase / IMP cyclohydrolase: purH.
  (2S,3S)-3-Hydroxy-2-methylbutanoyl-CoA <=> 2-Methylbut-2-enoyl-CoA. (2S,3S)-3-Hydroxy-2-methylbutanoyl-CoA <=> 2-Methylbut-2-enoyl-CoA + H2O (R04204, EC 4.2.1.17). Catalysed by enoyl-CoA hydratase: B005_3119.
  2-Octaprenyl-6-methoxy-1,4-benzoquinone <=> 2-Octaprenyl-3-methyl-6-methoxy-1,4-benzoquinone. 2-Octaprenyl-6-methoxy-1,4-benzoquinone + S-Adenosyl-L-methionine <=> 2-Octaprenyl-3-methyl-6-methoxy-1,4-benzoquinone + S-Adenosyl-L-homocysteine (R04990). Catalysed by demethylmenaquinone methyltransferase / 2-methoxy-6-polyprenyl-1,4-benzoquinol methylase: B005_2608.
  3,5-Dihydroxy-phenylglycine <=> 3,5-Dihydroxyphenylglyoxylate. 3,5-Dihydroxy-phenylglycine + 2-Oxoglutarate <=> 3,5-Dihydroxyphenylglyoxylate + L-Glutamate (R06634, EC 2.6.1.103). Catalysed by (S)-3,5-dihydroxyphenylglycine transaminase: B005_2520.
  Butanoyl-CoA <=> Crotonoyl-CoA. Butanoyl-CoA + NADP+ <=> Crotonoyl-CoA + NADPH + H+ (R09738, EC 1.3.1.86). Catalysed by crotonyl-CoA reductase: B005_2057.
  Very-long-chain acyl-CoA <=> Very-long-chain alpha-carboxyacyl-CoA. ATP + Very-long-chain acyl-CoA + HCO3- <=> ADP + Orthophosphate + Very-long-chain alpha-carboxyacyl-CoA (R13256, EC 6.4.1.-). Catalysed by acetyl-CoA/propionyl-CoA/long-chain acyl-CoA carboxylase, biotin carboxylase, biotin carboxyl carrier protein: B005_1111; propionyl-CoA/long-chain acyl-CoA carboxylase carboxyl transferase subunit: B005_1109; acyl-CoA carboxylase epsilon subunit: B005_1110.
  Bilirubin <=> Biliverdin. Bilirubin + Oxidised coenzyme F420-(gamma-Glu)n <=> Biliverdin + Reduced coenzyme F420-(gamma-Glu)n (R12481, EC 1.3.98.-). Catalysed by F420H(2)-dependent biliverdin reductase: B005_4831.
  Links Very-long-chain acyl-[acyl-carrier protein] and Very-long-chain trans-2-enoyl-[acyl-carrier protein]. Very-long-chain acyl-[acyl-carrier protein] + NAD+ <=> Very-long-chain trans-2-enoyl-[acyl-carrier protein] + NADH + H+ (R13265, EC 1.3.1.118). Catalysed by meromycolic acid enoyl-[acyl-carrier protein] reductase: B005_3507, inhA.
  UDP-glucose <=> D-Glucose 1-phosphate. UTP + D-Glucose 1-phosphate <=> Diphosphate + UDP-glucose (R00289, EC 2.7.7.9). Catalysed by UTP--glucose-1-phosphate uridylyltransferase: B005_1265.
  D-Fructose <=> D-Fructose 6-phosphate. ATP + D-Fructose <=> ADP + D-Fructose 6-phosphate (R00760, EC 2.7.1.4). Catalysed by fructokinase: B005_2270.
  Sucrose <=> D-Fructose. Sucrose + H2O <=> D-Fructose + D-Glucose (R00801, EC 3.2.1.20). Catalysed by alpha-glucosidase: B005_0447, B005_4528.
  UDP-glucose <=> alpha,alpha'-Trehalose 6-phosphate. UDP-glucose + alpha-D-Glucose 6-phosphate <=> UDP + alpha,alpha'-Trehalose 6-phosphate (R02737, EC 2.4.1.15). Catalysed by trehalose 6-phosphate synthase: B005_1380.
  alpha,alpha'-Trehalose 6-phosphate <=> alpha,alpha-Trehalose. alpha,alpha'-Trehalose 6-phosphate + H2O <=> alpha,alpha-Trehalose + Orthophosphate (R02778, EC 3.1.3.12). Catalysed by trehalose 6-phosphate phosphatase: otsB (B005_1384).
  (S)-3-Methyl-2-oxopentanoic acid + Enzyme N6-(lipoyl)lysine <=> [Dihydrolipoyllysine-residue (2-methylpropanoyl)transferase] S-(2-methylbutanoyl)dihydrolipoyllysine + CO2 (R04225, EC 1.2.4.4). Catalysed by 2-oxoisovalerate dehydrogenase E1 component subunit alpha: B005_0199, B005_1703, B005_1943; 2-oxoisovalerate dehydrogenase E1 component subunit beta: B005_0198, B005_1702, B005_1942.
  Prephytoene diphosphate <=> all-trans-Phytoene + Diphosphate (R07270, EC 2.5.1.32). Catalysed by 15-cis-phytoene synthase: B005_0710.
  Enzyme N6-(dihydrolipoyl)lysine + NAD+ <=> Enzyme N6-(lipoyl)lysine + NADH + H+ (R07618, EC 1.8.1.4). Catalysed by dihydrolipoyl dehydrogenase: B005_0129, B005_1773.
  Long-chain acyl-[acyl-carrier protein] + NAD+ <=> Long-chain trans-2-enoyl-[acyl-carrier protein] + NADH + H+ (R13261, EC 1.3.1.118). Catalysed by meromycolic acid enoyl-[acyl-carrier protein] reductase: B005_3507, inhA.

## Other genes on the map
  ppdK (B005_3648): pyruvate, phosphate dikinase [K01006; EC 2.7.9.1]
  plsX (B005_1309): fatty acid/phospholipid synthesis protein PlsX [K03621; EC 2.3.1.274]
  B005_4273: L-ornithine N5-monooxygenase [K10531; EC 1.14.13.195, 1.14.13.196]
  B005_4501: isopenicillin-N N-acyltransferase like protein [K19200]

## Modules complete in this genome
  Valine/isoleucine biosynthesis, pyruvate => valine / 2-oxobutanoate => isoleucine (M00019)
  Tryptophan biosynthesis, chorismate => tryptophan (M00023)
  Histidine biosynthesis, PRPP => histidine (M00026)
  Glyoxylate cycle (M00012)
  Pantothenate biosynthesis, valine/L-aspartate => pantothenate (M00119)
  Threonine biosynthesis, aspartate => homoserine => threonine (M00018)
  Heme biosynthesis, plants and bacteria, glutamate => heme (M00121)
  C5 isoprenoid biosynthesis, non-mevalonate pathway (M00096)
  Lycopene biosynthesis, geranylgeranyl-PP => lycopene (M00097)
  Leucine biosynthesis, 2-oxoisovalerate => 2-oxoisocaproate (M00432)
  Siroheme biosynthesis, glutamyl-tRNA => siroheme (M00846)
  Ornithine-ammonia cycle (M00978)

## Related pathways
  Glycolysis / Gluconeogenesis; Citrate cycle (TCA cycle); Pentose phosphate pathway; Ascorbate and aldarate metabolism; Ubiquinone and other terpenoid-quinone biosynthesis; Arginine biosynthesis; Purine metabolism; Alanine, aspartate and glutamate metabolism; Glycine, serine and threonine metabolism; Monobactam biosynthesis; Cysteine and methionine metabolism; Valine, leucine and isoleucine degradation; Valine, leucine and isoleucine biosynthesis; Lysine biosynthesis; Penicillin and cephalosporin biosynthesis; Carbapenem biosynthesis; Histidine metabolism; Tryptophan metabolism; Phenylalanine, tyrosine and tryptophan biosynthesis; Novobiocin biosynthesis; Cyanoamino acid metabolism; Starch and sucrose metabolism; Streptomycin biosynthesis; Polyketide sugar unit biosynthesis; Acarbose and validamycin biosynthesis; Glycerophospholipid metabolism; alpha-Linolenic acid metabolism; Glyoxylate and dicarboxylate metabolism; Butanoate metabolism; Riboflavin metabolism; Pantothenate and CoA biosynthesis; Porphyrin metabolism; Terpenoid backbone biosynthesis; Carotenoid biosynthesis; Biosynthesis of various plant secondary metabolites; Biosynthesis of siderophore group nonribosomal peptides; Biosynthesis of vancomycin group antibiotics; Biosynthesis of enediyne antibiotics
